One subsystem of The Consensus Genome-Scale Metabolic Model of Yeast (hongzhonglu/digital_cell_course), a genome-scale metabolic model of Saccharomyces cerevisiae S288C: 7 reactions and 3 genes.

- D-arabinono-1,4-lactone + oxygen => dehydro-D-arabinono-1,4-lactone + H+ + hydrogen peroxide in the cytoplasm. D-arabinono-1,4-lactone oxidase (EC 1.1.3.37), encoded by ALO1. PMID 10508108. model.S(601,283) curated (PR #222) | rxnDirection curated (PR #227)
- H2O + 4-nitrophenyl phosphate <=> H+ + phosphate + 4-nitrophenol in the cytoplasm. 4-nitrophenyl phosphate phosphohydrolase (EC 3.1.3.41), encoded by PHO13. added after new annotation (PR #142)
- H2O + methyl alpha-D-glucopyranoside <=> D-glucose + methanol in the cytoplasm. beta-glucosidase (methyl-alpha-D-glucoside) (EC 3.2.1.21), no gene assigned. added after the Biolog update (PR #149); seed:rxn09978;methyl alpha-D-glucopyranoside_C Source | MetaNetX ID curated (PR #220)
- D-arabinose + H+ + NADPH => NADP(+) + D-arabinitol in the cytoplasm. arabinose reductase (D-arabinose), no gene assigned. added after the Biolog update (PR #149); D-arabinose_C Source
- acetate + H+ + Hydroquinone => H2O + 4-hydroxyphenyl acetate in the cytoplasm. Carboxylic ester hydrolases (EC 3.1.1.-, 3.1.1.2), no gene assigned. metabolites observed in metabolomics data (PR #156)
- H+ + 3-oxopropanoate => acetaldehyde + CO2 in the cytoplasm. 3-oxopropanoate carboxy-lyase (EC 4.1.1.-, 4.2.1.155), no gene assigned. metabolites observed in metabolomics data (PR #156)
- ATP + D-ribulose <=> ADP + D-ribulose 5-phosphate + H+ in the cytoplasm. D-ribulokinase (EC 2.7.1.47), encoded by YDR109C. New rxns from databases curation (PR #304)

Subsystem: Alternate carbon metabolism